azospira_genomic (mishakula-group/community_sampling): glycolysis I (from glucose 6-phosphate)
Organism: an organism or community that the file does not name
39 reactions and 11 genes.
The model file names no subsystems; reactions are grouped by the subsystem or pathway that their identifiers have in BiGG, VMH, KEGG or MetaCyc, so a group may be only a fragment of its pathway.

reaction | equation | compartment | EC | gene rule | PMID
oryzae_ENO_oryzae_c: 2-phospho-D-glycerate hydro-lyase (phosphoenolpyruvate-forming) | 2-Phospho-D-glycerate0 [oryzae_c] + 0.01 oryzae_ENO_oryzae_c upper bound [fraction_reaction] <-> H2O0 [oryzae_c] + Phosphoenolpyruvate0 [oryzae_c] + 0.01 oryzae_ENO_oryzae_c lower bound [fraction_reaction] | several | 4.2.1.11 | oryzae_NC_016616_1_2471841_2473121 | -
oryzae_PPS_oryzae_c: ATP:pyruvate,water phosphotransferase | H2O0 [oryzae_c] + Pyruvate0 [oryzae_c] + ATP0 [oryzae_c] + 0.01 oryzae_PPS_oryzae_c upper bound [fraction_reaction] -> Phosphate0 [oryzae_c] + 3 H+0 [oryzae_c] + AMP0 [oryzae_c] + Phosphoenolpyruvate0 [oryzae_c] | several | 2.7.9.2 | oryzae_NC_016616_1_2830590_2828242 | -
oryzae_PYK_oryzae_c: ATP:pyruvate 2-O-phosphotransferase | H+0 [oryzae_c] + ADP0 [oryzae_c] + Phosphoenolpyruvate0 [oryzae_c] + 0.01 oryzae_PYK_oryzae_c lower bound [fraction_reaction] -> Pyruvate0 [oryzae_c] + ATP0 [oryzae_c] | several | 2.7.1.40 | NC_016616_1_50827_49415 | -
oryzae_rxn00545_oryzae_c0_oryzae_c: ATP:D-fructose-6-phosphate 1-phosphotransferase | ATP0 [oryzae_c] + D-fructose-6-phosphate0 [oryzae_c] + 0.01 oryzae_rxn00545_oryzae_c0_oryzae_c upper bound [fraction_reaction] -> H+0 [oryzae_c] + ADP0 [oryzae_c] + D-fructose-1,6-bisphosphate0 [oryzae_c] | several | 2.7.1.11 | - | -
oryzae_PGK_oryzae_c: ATP:3-phospho-D-glycerate 1-phosphotransferase | ATP0 [oryzae_c] + 3-Phosphoglycerate0 [oryzae_c] + 0.01 oryzae_PGK_oryzae_c upper bound [fraction_reaction] <-> ADP0 [oryzae_c] + 1,3-Bisphospho-D-glycerate0 [oryzae_c] + 0.01 oryzae_PGK_oryzae_c lower bound [fraction_reaction] | several | 2.7.2.3 | oryzae_NC_016616_1_1625374_1624199 | -
oryzae_GAPD_oryzae_c: D-glyceraldehyde-3-phosphate:NAD+ oxidoreductase (phosphorylating) | Phosphate0 [oryzae_c] + NAD0 [oryzae_c] + Glyceraldehyde3-phosphate0 [oryzae_c] + 0.01 oryzae_GAPD_oryzae_c upper bound [fraction_reaction] <-> H+0 [oryzae_c] + NADH0 [oryzae_c] + 1,3-Bisphospho-D-glycerate0 [oryzae_c] + 0.01 oryzae_GAPD_oryzae_c lower bound [fraction_reaction] | several | 1.2.1.12 | oryzae_NC_016616_1_1626455_1625463 or oryzae_NC_016616_1_1628472_1627462 | -
oryzae_GTPOPm_oryzae_c: GTP:pyruvate 2-O-phosphotransferase | H+0 [oryzae_c] + Phosphoenolpyruvate0 [oryzae_c] + GDP0 [oryzae_c] + 0.01 oryzae_GTPOPm_oryzae_c lower bound [fraction_reaction] -> Pyruvate0 [oryzae_c] + GTP0 [oryzae_c] | several | 2.7.1.40 | NC_016616_1_50827_49415 | -
oryzae_PYK4_oryzae_c: CTP:pyruvate 2-O-phosphotransferase | H+0 [oryzae_c] + Phosphoenolpyruvate0 [oryzae_c] + CDP0 [oryzae_c] + 0.01 oryzae_PYK4_oryzae_c lower bound [fraction_reaction] -> Pyruvate0 [oryzae_c] + CTP0 [oryzae_c] | several | 2.7.1.40 | NC_016616_1_50827_49415 | -
oryzae_rxn00554_oryzae_c0_oryzae_c: CTP:D-fructose-6-phosphate 1-phosphotransferase | CTP0 [oryzae_c] + D-fructose-6-phosphate0 [oryzae_c] + 0.01 oryzae_rxn00554_oryzae_c0_oryzae_c upper bound [fraction_reaction] -> H+0 [oryzae_c] + CDP0 [oryzae_c] + D-fructose-1,6-bisphosphate0 [oryzae_c] | several | 2.7.1.11 | - | -
oryzae_rxn00549_oryzae_c0_oryzae_c: D-Fructose-1,6-bisphosphate 1-phosphohydrolase | H2O0 [oryzae_c] + D-fructose-1,6-bisphosphate0 [oryzae_c] + 0.01 oryzae_rxn00549_oryzae_c0_oryzae_c upper bound [fraction_reaction] -> Phosphate0 [oryzae_c] + D-fructose-6-phosphate0 [oryzae_c] | several | 3.1.3.11 | oryzae_NC_016616_1_1632593_1631613 | -
oryzae_rxn00556_oryzae_c0_oryzae_c: UTP:D-fructose-6-phosphate 1-phosphotransferase | UTP0 [oryzae_c] + D-fructose-6-phosphate0 [oryzae_c] + 0.01 oryzae_rxn00556_oryzae_c0_oryzae_c upper bound [fraction_reaction] -> H+0 [oryzae_c] + UDP0 [oryzae_c] + D-fructose-1,6-bisphosphate0 [oryzae_c] | several | 2.7.1.11 | - | -
oryzae_FBA_oryzae_c: D-fructose-1,6-bisphosphate D-glyceraldehyde-3-phosphate-lyase (glycerone-phosphate-forming) | D-fructose-1,6-bisphosphate0 [oryzae_c] + 0.01 oryzae_FBA_oryzae_c upper bound [fraction_reaction] <-> Glycerone-phosphate0 [oryzae_c] + Glyceraldehyde3-phosphate0 [oryzae_c] + 0.01 oryzae_FBA_oryzae_c lower bound [fraction_reaction] | several | 4.1.2.13, 4.1.2.7 | NC_016616_1_48110_47052 | -
oryzae_TPI_oryzae_c: D-glyceraldehyde-3-phosphate aldose-ketose-isomerase | Glyceraldehyde3-phosphate0 [oryzae_c] + 0.01 oryzae_TPI_oryzae_c upper bound [fraction_reaction] <-> Glycerone-phosphate0 [oryzae_c] + 0.01 oryzae_TPI_oryzae_c lower bound [fraction_reaction] | several | 5.3.1.1 | oryzae_NC_016616_1_3267518_3266766 | -
oryzae_FBA3_oryzae_c: Sedoheptulose 1,7-bisphosphate D-glyceraldehyde-3-phosphate-lyase | Sedoheptulose 1,7-bisphosphate0 [oryzae_c] + 0.01 oryzae_FBA3_oryzae_c upper bound [fraction_reaction] <-> Glycerone-phosphate0 [oryzae_c] + D-Erythrose4-phosphate0 [oryzae_c] + 0.01 oryzae_FBA3_oryzae_c lower bound [fraction_reaction] | several | 4.1.2.13, 4.1.2.7 | NC_016616_1_48110_47052 | -
oryzae_FBA2_oryzae_c: D-Fructose 1-phosphate D-glyceraldehyde-3-phosphate-lyase | D-fructose-1-phosphate0 [oryzae_c] + 0.01 oryzae_FBA2_oryzae_c upper bound [fraction_reaction] <-> Glycerone-phosphate0 [oryzae_c] + D-Glyceraldehyde0 [oryzae_c] + 0.01 oryzae_FBA2_oryzae_c lower bound [fraction_reaction] | several | 4.1.2.13, 4.1.2.7 | NC_016616_1_48110_47052 | -
oryzae_rxn15116_oryzae_c0_oryzae_c: beta-D-fructose-1,6-bisphosphate D-glyceraldehyde-3-phosphate-lyase (glycerone-phosphate-forming) | beta-D-Fructose 1,6-bisphosphate0 [oryzae_c] + 0.01 oryzae_rxn15116_oryzae_c0_oryzae_c upper bound [fraction_reaction] <-> Glycerone-phosphate0 [oryzae_c] + Glyceraldehyde3-phosphate0 [oryzae_c] + 0.01 oryzae_rxn15116_oryzae_c0_oryzae_c lower bound [fraction_reaction] | several | 4.1.2.13, 4.1.2.7 | NC_016616_1_48110_47052 | -
oryzae_PYK2_oryzae_c: UTP:pyruvate 2-O-phosphotransferase | H+0 [oryzae_c] + UDP0 [oryzae_c] + Phosphoenolpyruvate0 [oryzae_c] + 0.01 oryzae_PYK2_oryzae_c lower bound [fraction_reaction] -> Pyruvate0 [oryzae_c] + UTP0 [oryzae_c] | several | 2.7.1.40 | NC_016616_1_50827_49415 | -
oryzae_rxn01347_oryzae_c0_oryzae_c: UTP:Sedoheptulose 7-phosphate 1-phosphotransferase | UTP0 [oryzae_c] + Sedoheptulose7-phosphate0 [oryzae_c] + 0.01 oryzae_rxn01347_oryzae_c0_oryzae_c upper bound [fraction_reaction] -> H+0 [oryzae_c] + UDP0 [oryzae_c] + Sedoheptulose 1,7-bisphosphate0 [oryzae_c] | several | 2.7.1.11 | - | -
oryzae_PYK5_oryzae_c: ITP:pyruvate 2-O-phosphotransferase | H+0 [oryzae_c] + Phosphoenolpyruvate0 [oryzae_c] + IDP0 [oryzae_c] + 0.01 oryzae_PYK5_oryzae_c lower bound [fraction_reaction] -> Pyruvate0 [oryzae_c] + ITP0 [oryzae_c] | several | 2.7.1.40 | NC_016616_1_50827_49415 | -
oryzae_rxn00557_oryzae_c0_oryzae_c: ITP:D-fructose-6-phosphate 1-phosphotransferase | ITP0 [oryzae_c] + D-fructose-6-phosphate0 [oryzae_c] + 0.01 oryzae_rxn00557_oryzae_c0_oryzae_c upper bound [fraction_reaction] -> H+0 [oryzae_c] + IDP0 [oryzae_c] + D-fructose-1,6-bisphosphate0 [oryzae_c] | several | 2.7.1.11 | - | -
oryzae_DAPOP_oryzae_c: dATP:pyruvate 2-O-phosphotransferase | H+0 [oryzae_c] + Phosphoenolpyruvate0 [oryzae_c] + dADP0 [oryzae_c] + 0.01 oryzae_DAPOP_oryzae_c lower bound [fraction_reaction] -> Pyruvate0 [oryzae_c] + dATP0 [oryzae_c] | several | 2.7.1.40 | NC_016616_1_50827_49415 | -
oryzae_AGPOP_oryzae_c: dGTP:pyruvate 2-O-phosphotransferase | H+0 [oryzae_c] + Phosphoenolpyruvate0 [oryzae_c] + dGDP0 [oryzae_c] + 0.01 oryzae_AGPOP_oryzae_c lower bound [fraction_reaction] -> Pyruvate0 [oryzae_c] + dGTP0 [oryzae_c] | several | 2.7.1.40 | NC_016616_1_50827_49415 | -
oryzae_rxn01667_oryzae_c0_oryzae_c: NTP:pyruvate O2-phosphotransferase | H+0 [oryzae_c] + Phosphoenolpyruvate0 [oryzae_c] + NDP0 [oryzae_c] + 0.01 oryzae_rxn01667_oryzae_c0_oryzae_c lower bound [fraction_reaction] -> Pyruvate0 [oryzae_c] + NTP0 [oryzae_c] | several | 2.7.1.40 | NC_016616_1_50827_49415 | -
oryzae_rxn01348_oryzae_c0_oryzae_c: ITP:Sedoheptulose 7-phosphate 1-phosphotransferase | ITP0 [oryzae_c] + Sedoheptulose7-phosphate0 [oryzae_c] + 0.01 oryzae_rxn01348_oryzae_c0_oryzae_c upper bound [fraction_reaction] -> H+0 [oryzae_c] + IDP0 [oryzae_c] + Sedoheptulose 1,7-bisphosphate0 [oryzae_c] | several | 2.7.1.11 | - | -
oryzae_rxn15066_oryzae_c0_oryzae_c: ITP:D-fructose-6-phosphate 1-phosphotransferase | ITP0 [oryzae_c] + beta-D-Fructose 6-phosphate0 [oryzae_c] + 0.01 oryzae_rxn15066_oryzae_c0_oryzae_c upper bound [fraction_reaction] -> H+0 [oryzae_c] + IDP0 [oryzae_c] + beta-D-Fructose 1,6-bisphosphate0 [oryzae_c] | several | 2.7.1.11 | - | -
oryzae_rxn15494_oryzae_c0_oryzae_c: beta-D-Fructose 1,6-bisphosphate 1-phosphohydrolase | H2O0 [oryzae_c] + beta-D-Fructose 1,6-bisphosphate0 [oryzae_c] + 0.01 oryzae_rxn15494_oryzae_c0_oryzae_c upper bound [fraction_reaction] -> Phosphate0 [oryzae_c] + beta-D-Fructose 6-phosphate0 [oryzae_c] | several | 3.1.3.11 | oryzae_NC_016616_1_1632593_1631613 | -
oryzae_rxn15063_oryzae_c0_oryzae_c: CTP:D-fructose-6-phosphate 1-phosphotransferase | CTP0 [oryzae_c] + beta-D-Fructose 6-phosphate0 [oryzae_c] + 0.01 oryzae_rxn15063_oryzae_c0_oryzae_c upper bound [fraction_reaction] -> H+0 [oryzae_c] + CDP0 [oryzae_c] + beta-D-Fructose 1,6-bisphosphate0 [oryzae_c] | several | 2.7.1.11 | - | -
oryzae_rxn33589_oryzae_c0_oryzae_c: Fructose-bisphosphatase | H2O0 [oryzae_c] + beta-D-Fructose 1,6-bisphosphate0 [oryzae_c] + 0.01 oryzae_rxn33589_oryzae_c0_oryzae_c upper bound [fraction_reaction] -> Phosphate0 [oryzae_c] + D-fructose-6-phosphate0 [oryzae_c] | several | 3.1.3.11 | oryzae_NC_016616_1_1632593_1631613 | -
oryzae_rxn00558_oryzae_c0_oryzae_c: D-glucose-6-phosphate aldose-ketose-isomerase | D-glucose-6-phosphate0 [oryzae_c] + 0.01 oryzae_rxn00558_oryzae_c0_oryzae_c upper bound [fraction_reaction] <-> D-fructose-6-phosphate0 [oryzae_c] + 0.01 oryzae_rxn00558_oryzae_c0_oryzae_c lower bound [fraction_reaction] | several | 5.3.1.9 | oryzae_NC_016616_1_1297474_1299084 | -
oryzae_rxn02380_oryzae_c0_oryzae_c: beta-D-Glucose 6-phosphate ketol-isomerase | beta-D-Glucose 6-phosphate0 [oryzae_c] + 0.01 oryzae_rxn02380_oryzae_c0_oryzae_c upper bound [fraction_reaction] <-> D-fructose-6-phosphate0 [oryzae_c] + 0.01 oryzae_rxn02380_oryzae_c0_oryzae_c lower bound [fraction_reaction] | several | 5.3.1.9 | oryzae_NC_016616_1_1297474_1299084 | -
oryzae_rxn15065_oryzae_c0_oryzae_c: UTP:D-fructose-6-phosphate 1-phosphotransferase | UTP0 [oryzae_c] + beta-D-Fructose 6-phosphate0 [oryzae_c] + 0.01 oryzae_rxn15065_oryzae_c0_oryzae_c upper bound [fraction_reaction] -> H+0 [oryzae_c] + UDP0 [oryzae_c] + beta-D-Fructose 1,6-bisphosphate0 [oryzae_c] | several | 2.7.1.11 | - | -
oryzae_rxn15364_oryzae_c0_oryzae_c: alpha-D-Glucose 6-phosphate ketol-isomerase | alpha-D-Glucose 6-phosphate0 [oryzae_c] + 0.01 oryzae_rxn15364_oryzae_c0_oryzae_c upper bound [fraction_reaction] <-> beta-D-Fructose 6-phosphate0 [oryzae_c] + 0.01 oryzae_rxn15364_oryzae_c0_oryzae_c lower bound [fraction_reaction] | several | 5.3.1.9 | oryzae_NC_016616_1_1297474_1299084 | -
oryzae_rxn15493_oryzae_c0_oryzae_c: ATP:D-fructose-6-phosphate 1-phosphotransferase | ATP0 [oryzae_c] + beta-D-Fructose 6-phosphate0 [oryzae_c] + 0.01 oryzae_rxn15493_oryzae_c0_oryzae_c upper bound [fraction_reaction] -> H+0 [oryzae_c] + ADP0 [oryzae_c] + beta-D-Fructose 1,6-bisphosphate0 [oryzae_c] | several | 2.7.1.11 | - | -
oryzae_rxn01346_oryzae_c0_oryzae_c: CTP:Sedoheptulose 7-phosphate 1-phosphotransferase | CTP0 [oryzae_c] + Sedoheptulose7-phosphate0 [oryzae_c] + 0.01 oryzae_rxn01346_oryzae_c0_oryzae_c upper bound [fraction_reaction] -> H+0 [oryzae_c] + CDP0 [oryzae_c] + Sedoheptulose 1,7-bisphosphate0 [oryzae_c] | several | 2.7.1.11 | - | -
oryzae_PFK_3_oryzae_c: ATP:Sedoheptulose 7-phosphate 1-phosphotransferase | ATP0 [oryzae_c] + Sedoheptulose7-phosphate0 [oryzae_c] + 0.01 oryzae_PFK_3_oryzae_c upper bound [fraction_reaction] -> H+0 [oryzae_c] + ADP0 [oryzae_c] + Sedoheptulose 1,7-bisphosphate0 [oryzae_c] | several | 2.7.1.11 | - | -
oryzae_rxn01104_oryzae_c0_oryzae_c: 2,3-bisphospho-D-glycerate 2-phosphohydrolase | H2O0 [oryzae_c] + DPG0 [oryzae_c] + 0.01 oryzae_rxn01104_oryzae_c0_oryzae_c upper bound [fraction_reaction] -> Phosphate0 [oryzae_c] + 2 H+0 [oryzae_c] + 3-Phosphoglycerate0 [oryzae_c] | several | 5.4.2.11, 3.1.3.13 | - | -
oryzae_PGM_oryzae_c: 2-Phospho-D-glycerate 2,3-phosphomutase | 2-Phospho-D-glycerate0 [oryzae_c] + 0.01 oryzae_PGM_oryzae_c upper bound [fraction_reaction] <-> 3-Phosphoglycerate0 [oryzae_c] + 0.01 oryzae_PGM_oryzae_c lower bound [fraction_reaction] | several | 5.4.2.12 | oryzae_NC_016616_1_2312312_2310723 | -
oryzae_rxn02936_oryzae_c0_oryzae_c: 3-Phospho-D-erythronate hydro-lyase | 3-Phospho-D-erythronate0 [oryzae_c] + 0.01 oryzae_rxn02936_oryzae_c0_oryzae_c upper bound [fraction_reaction] <-> H2O0 [oryzae_c] + Phosphoenol-4-deoxy-3-tetrulosonate0 [oryzae_c] + 0.01 oryzae_rxn02936_oryzae_c0_oryzae_c lower bound [fraction_reaction] | several | 4.2.1.11 | oryzae_NC_016616_1_2471841_2473121 | -
oryzae_rxn01977_oryzae_c0_oryzae_c: alpha-D-Glucose 6-phosphate ketol-isomerase | D-glucose-6-phosphate0 [oryzae_c] + 0.01 oryzae_rxn01977_oryzae_c0_oryzae_c upper bound [fraction_reaction] <-> beta-D-Glucose 6-phosphate0 [oryzae_c] + 0.01 oryzae_rxn01977_oryzae_c0_oryzae_c lower bound [fraction_reaction] | several | 5.3.1.9 | oryzae_NC_016616_1_1297474_1299084 | -

Genes: oryzae_NC_016616_1_2830590_2828242, NC_016616_1_50827_49415, oryzae_NC_016616_1_2471841_2473121, oryzae_NC_016616_1_1632593_1631613, oryzae_NC_016616_1_1297474_1299084, oryzae_NC_016616_1_3267518_3266766, oryzae_NC_016616_1_1626455_1625463, oryzae_NC_016616_1_1628472_1627462, NC_016616_1_48110_47052, oryzae_NC_016616_1_1625374_1624199, oryzae_NC_016616_1_2312312_2310723